Riboflavin metabolism in an organism or community that the file does not name
Subsystem of allOutput (diCenzo-GC/S_meliloti_pSymA_swapping), a genome-scale metabolic model of an organism or community that the file does not name. It holds 9 reactions and 7 genes.
The model file names no subsystems; reactions are grouped by the subsystem or pathway that their identifiers have in BiGG, VMH, KEGG or MetaCyc, so a group may be only a fragment of its pathway.

1. pyrimidine phosphatase (rxn05039_c0), EC 3.1.3.-, 3.1.3.104
   H2O + 5-Amino-6--5-phosphoribitylaminouracil → H+ + Phosphate + 4--1-D-Ribitylamino-5-aminouracil  (cytosol)
   Genes: unknown gene

2. 6,7-Dimethyl-8-(1-D-ribityl)lumazine:6,7-dimethyl-8-(1-D-ribityl) (rxn03080_c0), EC 2.5.1.78
   4--1-D-Ribitylamino-5-aminouracil + 3-4-dihydroxy-2-butanone4-phosphate ⇌ 2 H2O + H+ + Phosphate + 6-7-Dimethyl-8--1-D-ribityllumazine  (cytosol)
   Genes: Annotated_BL225C.CDS.9177 or Annotated_BL225C.CDS.7981

3. 6,7-Dimethyl-8-(1-D-ribityl)lumazine:6,7-dimethyl-8-(1-D-ribityl) (rxn00048_c0), EC 2.5.1.9
   2 6-7-Dimethyl-8--1-D-ribityllumazine → Riboflavin + 4--1-D-Ribitylamino-5-aminouracil  (cytosol)
   Genes: Annotated_BL225C.CDS.7977

4. ATP:riboflavin 5'-phosphotransferase (rxn00392_c0), EC 2.7.1.26
   Riboflavin + ATP ⇌ ADP + FMN  (cytosol)
   Genes: Annotated_BL225C.CDS.7553 and Annotated_BL225C.CDS.7553

5. ATP:FMN adenylyltransferase (rxn00122_c0), EC 2.7.7.2
   ATP + FMN → FAD + PPi  (cytosol)
   Genes: Annotated_BL225C.CDS.7553 and Annotated_BL225C.CDS.7553

6. GTP 7,8-8,9-dihydrolase (pyrophosphate-forming) (rxn00300_c0), EC 3.5.4.25
   3 H2O + GTP → PPi + H+ + Formate + 2,5-Diamino-6-(5'-phosphoribosylamino)-4-pyrimidineone  (cytosol)
   Genes: Annotated_BL225C.CDS.7659

7. 2,5-Diamino-6-hydroxy-4-(5-phosphoribosylamino)-pyrimidine (rxn02475_c0), EC 3.5.4.26
   H2O + H+ + 2,5-Diamino-6-(5'-phosphoribosylamino)-4-pyrimidineone → NH3 + 5-Amino-6--5-phosphoribosylaminouracil  (cytosol)
   Genes: (Annotated_BL225C.CDS.7976 and Annotated_BL225C.CDS.7976) or Annotated_BL225C.CDS.9550

8. 5-amino-6-(5-phosphoribitylamino)uracil:NADP+ 1'-oxidoreductase (rxn02474_c0), EC 1.1.1.193
   NADP + 5-Amino-6--5-phosphoribitylaminouracil ⇌ NADPH + H+ + 5-Amino-6--5-phosphoribosylaminouracil  (cytosol)
   Genes: Annotated_BL225C.CDS.7976

9. 3,4-Dihydroxy-2-butanone 4-phosphate synthase (rxn05040_c0), EC 4.1.99.12
   D-Ribulose5-phosphate → H+ + Formate + 3-4-dihydroxy-2-butanone4-phosphate  (cytosol)
   Genes: Annotated_BL225C.CDS.7659 and Annotated_BL225C.CDS.7659

Genes: Annotated_BL225C.CDS.7977, Annotated_BL225C.CDS.7553, Annotated_BL225C.CDS.7659, Annotated_BL225C.CDS.7976, Annotated_BL225C.CDS.9550, Annotated_BL225C.CDS.9177, Annotated_BL225C.CDS.7981